Tyrosine metabolism in Thiobacillus denitrificans (strain ATCC 25259)
Subsystem of Path2Models BMID000000140275, a genome-scale metabolic model of Thiobacillus denitrificans (strain ATCC 25259). It holds 6 reactions and 6 genes.
The model assigns no subsystems; reactions are grouped by the KEGG pathway of their KEGG reaction, so a group may be only a fragment of its pathway. Arrows are two-way because the pipeline did not curate directions.

- 3,4-dihydroxyphenylethyleneglycol + NAD(+) <-> H(+) + NADH(2-) + 3,4-dihydroxymandelaldehyde in the intracellular. 3,4-dihydroxyphenylethyleneglycol:NAD+ oxidoreductase (EC 1.1.1.1), encoded by Tbd_1767. KEGG R04880.
- 2-oxoglutarate + L-tyrosine zwitterion <-> 3-(4-hydroxyphenyl)pyruvate + L-glutamate in the intracellular. L-tyrosine:2-oxoglutarate aminotransferase (EC 2.6.1.1, 2.6.1.5, 2.6.1.57, 2.6.1.9), encoded by Tbd_1569 or Tbd_0952 or Tbd_1712. KEGG R00734.
- H(+) + H2O + dioxygen + L-tyrosine zwitterion <-> H(+) + NH4(+) + 3-(4-hydroxyphenyl)pyruvate + hydrogen peroxide in the intracellular. L-Tyrosine:oxygen oxidoreductase (deaminating) (EC 1.4.3.2), encoded by Tbd_0952 or Tbd_1569 or Tbd_1712. KEGG R00729.
- pyruvate + L-tyrosine zwitterion <-> 3-(4-hydroxyphenyl)pyruvate + L-alanine zwitterion in the intracellular. L-tyrosine:pyruvate aminotransferase (EC 2.6.1.58), encoded by Tbd_0952 or Tbd_1569 or Tbd_1712. KEGG R09254.
- 4-oxobutanoate + pyruvate <-> 4-hydroxy-2-ketopimelate in the intracellular. 4-hydroxy-2-oxo-heptandioate succinate semialdehyde-lyase (pyruvate-forming) (EC 4.1.2.-, 4.1.2.n4), encoded by Tbd_0716. KEGG R01645, R01647.
- H(+) + S-adenosyl-L-homocysteine + Hordenine <-> S-adenosyl-L-methionine + N-methyltyraminium in the intracellular. R03943 (EC 2.1.1.-), encoded by Tbd_0379. KEGG R03943.

Genes: Tbd_1767, Tbd_1569, Tbd_0952, Tbd_1712, Tbd_0716, Tbd_0379